Alternate Carbon Metabolism in Saccharomyces cerevisiae
Subsystem of yeast_1 (YeastsModels), a genome-scale metabolic model of Saccharomyces cerevisiae. It holds 38 reactions.

- UDPglucose <=> 1,3-beta-D-Glucan + H+ + UDP in the cytoplasm. 1,3-beta-glucan synthase (EC 2.4.1.34), no gene assigned. PMID 7649185.
- UDPglucose <=> 1,3-beta-D-Glucan + H+ + UDP in the cytoplasm. 1,3-beta-glucan synthase (EC 2.4.1.34), no gene assigned. PMID 7649185.
- UDPglucose <=> 1,6-beta-D-Glucan + H+ + UDP in the cytoplasm. 1,6-beta-glucan synthase, no gene assigned. PMID 8321211.
- UDPglucose <=> 1,6-beta-D-Glucan + H+ + UDP in the cytoplasm. 1,6-beta-glucan synthase, no gene assigned. PMID 8321211.
- Aminoacetone + H2O + O2 <=> Hydrogen peroxide + Methylglyoxal + Ammonium in the cytoplasm. Aminoacetone:oxygen oxidoreductase(deaminating)(flavin-containing), no gene assigned. PMID 3086094.
- H+ + Methylglyoxal + NADPH <=> L-Lactaldehyde + NADP+ in the cytoplasm. L-Lactaldehyde:NADP+ 1-oxidoreductase (EC 1.1.1.283), no gene assigned. PMID 12722185.
- H2O + L-Lactaldehyde + NAD+ <=> 2 H+ + L-Lactate + NADH in the cytoplasm. lactaldehyde dehydrogenase, no gene assigned. PMID 3908097.
- H+ + Methylglyoxal + NADPH <=> L-Lactaldehyde + NADP+ in the cytoplasm. L-Lactaldehyde:NADP+ 1-oxidoreductase (EC 1.1.1.21), no gene assigned. PMID 12722185.
- Reduced glutathione + Methylglyoxal <=> (R)-S-Lactoylglutathione in the cytoplasm. lactoylglutathione lyase (EC 4.4.1.5), no gene assigned.
- H2O + (R)-S-Lactoylglutathione <=> Reduced glutathione + H+ + D-Lactate in the cytoplasm. hydroxyacylglutathione hydrolase (EC 3.1.2.6), no gene assigned.
- D-Lactate [cytoplasm] + 2 Ferricytochrome c [mitochondrion] <=> Pyruvate [cytoplasm] + 2 H+ [mitochondrion] + 2 Ferrocytochrome c [mitochondrion]. (R)-Lactate:ferricytochrome-c 2-oxidoreductase (EC 1.1.2.4), no gene assigned.
- D-Lactate [cytoplasm] + 2 Ferricytochrome c [mitochondrion] <=> Pyruvate [cytoplasm] + 2 H+ [mitochondrion] + 2 Ferrocytochrome c [mitochondrion]. (R)-Lactate:ferricytochrome-c 2-oxidoreductase (EC 1.1.2.4), no gene assigned.
- D-Lactate [cytoplasm] + 2 Ferricytochrome c [mitochondrion] <=> Pyruvate [cytoplasm] + 2 H+ [mitochondrion] + 2 Ferrocytochrome c [mitochondrion]. (R)-Lactate:ferricytochrome-c 2-oxidoreductase (EC 1.1.2.4), no gene assigned.
- D-Lactate [cytoplasm] + 2 Ferricytochrome c [mitochondrion] <=> Pyruvate [cytoplasm] + 2 H+ [mitochondrion] + 2 Ferrocytochrome c [mitochondrion]. (R)-Lactate:ferricytochrome-c 2-oxidoreductase (EC 1.1.2.4), no gene assigned.
- Dihydroxyacetone phosphate <=> Methylglyoxal + Phosphate in the cytoplasm. methylglyoxal synthase, no gene assigned.
- 2 Acetaldehyde <=> (R)-Acetoin in the cytoplasm. Acetaldehyde condensation (EC 4.1.1.1), no gene assigned. PMID 12902239.
- (R,R)-2,3-Butanediol + NAD+ <=> (R)-Acetoin + H+ + NADH in the cytoplasm. (R,R)-butanediol dehydrogenase (EC 1.1.1.4), no gene assigned. PMID 10938079.
- 2 Acetaldehyde <=> (R)-Acetoin in the cytoplasm. Acetaldehyde condensation (EC 4.1.1.1), no gene assigned. PMID 12902239.
- 2 Acetaldehyde <=> (R)-Acetoin in the cytoplasm. Acetaldehyde condensation (EC 4.1.1.1), no gene assigned. PMID 12902239.
- D-Arabinose + NAD+ <=> D-Arabinono-1,4-lactone + H+ + NADH in the cytoplasm. D-arabinose 1-dehydrogenase (NAD) (EC 1.1.1.116), no gene assigned. PMID 17097644.
- H2O + Pectin <=> D-Galacturonate in the extracellular. Endopolygalacturonase (extracellular) (EC 3.2.1.15), no gene assigned. PMID 10028181.
- glycogen + H2O <=> D-Glucose in the vacuole. glucan 1,4-alpha-glucosidase, vacuole (EC 3.2.1.3), no gene assigned. PMID 11486014.
- H2O + Trehalose <=> 2 D-Glucose in the vacuole. alpha,alpha-trehalase (vacuolar) (EC 3.2.1.28), no gene assigned.
- H2O + UDPglucose <=> (1,4-alpha-D-Glucosyl)n + H+ + UDP in the cytoplasm. glycogen (starch) synthase (EC 2.4.1.11), no gene assigned. PMID 8900126.
- (1,4-alpha-D-Glucosyl)n <=> glycogen + H2O in the cytoplasm. 1,4-alpha-glucan branching enzyme (EC 2.4.1.18), no gene assigned.
- glycogen + H2O <=> D-Glucose in the cytoplasm. glucan 1,4-alpha-glucosidase (EC 2.4.1.25), no gene assigned. PMID 11094287.
- D-Glucose + H+ + NADPH <=> NADP+ + D-Sorbitol in the cytoplasm. D-sorbitol reductase (EC 1.1.1.21), no gene assigned.
- NAD+ + D-Sorbitol <=> D-Fructose + H+ + NADH in the cytoplasm. D-sorbitol dehydrogenase (D-fructose producing) (EC 1.1.1.14), no gene assigned.
- H2O + Trehalose <=> 2 D-Glucose in the cytoplasm. alpha,alpha-trehalase (EC 3.2.1.28), no gene assigned. PMID 8764988.
- glycogen + Phosphate <=> D-Glucose 1-phosphate in the cytoplasm. glycogen phosphorylase (EC 2.4.1.1), no gene assigned.
- H2O + UDPglucose <=> (1,4-alpha-D-Glucosyl)n + H+ + UDP in the cytoplasm. glycogen (starch) synthase (EC 2.4.1.11), no gene assigned. PMID 8900126.
- H2O + UDPglucose <=> (1,4-alpha-D-Glucosyl)n + H+ + UDP in the cytoplasm. glycogen (starch) synthase (EC 2.4.1.11), no gene assigned. PMID 8900126.
- H2O + UDPglucose <=> (1,4-alpha-D-Glucosyl)n + H+ + UDP in the cytoplasm. glycogen (starch) synthase (EC 2.4.1.11), no gene assigned. PMID 8900126.
- H2O + (R)-S-Lactoylglutathione <=> Reduced glutathione + H+ + D-Lactate in the mitochondrion. hydroxyacylglutathione hydrolase, mitochondrial (EC 3.1.2.6), no gene assigned.
- NAD+ + L-Sorbitol <=> H+ + NADH + L-Sorbose in the cytoplasm. L-sorbitol dehydrogenase (L-sorbose-producing) (EC 1.1.1.14), no gene assigned.
- H2O + Sucrose <=> D-Fructose + D-Glucose in the extracellular. sucrose hydrolyzing enxyme, extracellular (EC 3.2.1.26), no gene assigned.
- D-Glucose 6-phosphate + UDPglucose <=> H+ + alpha,alpha'-Trehalose 6-phosphate + UDP in the cytoplasm. alpha,alpha-trehalose-phosphate synthase (UDP-forming) (EC 2.4.1.15), no gene assigned. PMID 8444170.
- H2O + alpha,alpha'-Trehalose 6-phosphate <=> Phosphate + Trehalose in the cytoplasm. trehalose-phosphatase (EC 3.1.3.12), no gene assigned. PMID 8444170.